Tetrahydrobiopterin metabolism in Salmonella enterica subsp enterica serovar Enteritidis str 648901 6 18
Subsystem of AGORA2 Salmonella enterica subsp enterica serovar Enteritidis str 648901 6 18, a genome-scale metabolic model of Salmonella enterica subsp enterica serovar Enteritidis str 648901 6 18, version 2.01. It holds 3 reactions and 2 genes.

reaction | equation | compartment | EC | gene rule | PMID
DHPR: 6, 7-Dihydropteridine Reductase | 6,7-dihydrobiopterin + H+ + NADH -> NAD+ + 5,6,7,8-tetrahydrobiopterin | cytosol | 1.5.1.34 | SEEE1616_RS29105 | -
GTPCI: GTP Cyclohydrolase I | GTP + H2O -> 7,8-dihydroneopterin 3-triphosphate(4-) + Formate + H+ | cytosol | 3.5.4.16 | 984230.3.4231_1.peg | -
r0398: NADPH:6, 7-Dihydropteridine Oxidoreductase Ec:1.5.1.34 | 6,7-dihydrobiopterin + H+ + NADPH -> NADP+ + 5,6,7,8-tetrahydrobiopterin | cytosol | - | SEEE1616_RS29105 | -

Genes: SEEE1616_RS29105, 984230.3.4231_1.peg